One subsystem of UTI89 (PaulineGHG/aucomana), a genome-scale metabolic model of an organism or community that the file does not name: 5 reactions and 9 genes.

1. probable N-acetylmuramoyl-L-alanine amidase AmiA precursor
   GlcNAc-1,6-anhMurNAc-L-Ala-γ-D-Glu-DAP-D-Ala + H2O → N-acetyl-β-D-glucosamine-1,6-anhydro-N-acetyl-β-D-muramate + L-alanyl-γ-D-glutamyl-meso-2,6-diaminopimeloyl-D-alanine  (cytosol)
   Genes: (UTI89_C3218) or (UTI89_C4769) or (UTI89_C2768) or (UTI89_C0870) or (UTI89_C0118)

2. conserved hypothetical protein
   N-acetyl-β-D-glucosamine-1,6-anhydro-N-acetyl-β-D-muramate + H2O → N-acetyl-β-D-glucosamine + 1,6-anhydro-N-acetyl-β-muramate  (cytosol)
   Genes: UTI89_C1235

3. ATP:1,6-anhydro-N-acetyl-beta-muramate 6-phosphotransferase
   1,6-anhydro-N-acetyl-β-muramate + ATP + H2O → H+ + N-acetyl-D-muramate 6-phosphate + ADP  (cytosol)
   Genes: UTI89_C1831

4. muramoyltetrapeptide carboxypeptidase
   L-alanyl-γ-D-glutamyl-meso-2,6-diaminopimeloyl-D-alanine + H2O → L-alanyl-γ-D-glutamyl-meso-diaminopimelate + D-alanine  (cytosol)
   Genes: UTI89_C1378

5. RXN0-2361
   UDP-N-acetyl-α-D-muramate + L-alanyl-γ-D-glutamyl-meso-diaminopimelate + ATP → H+ + UDP-N-acetyl-α-D-muramoyl-L-alanyl-γ-D-glutamyl-meso-2,6-diaminopimelate + ADP + phosphate  (cytosol)
   Genes: UTI89_C4837

Subsystem: peptidoglycan recycling II